AGORA 1.03 Bacillus endophyticus 2102: Fructose and mannose metabolism
Organism: Bacillus endophyticus 2102
15 reactions and 26 genes.

- ATP + L-fucose → ADP + L-Fucose 1-phosphate + H+ in the cytosol. Fucokinase (EC 2.7.1.52), encoded by g.25385.CDS.1023.
- ATP + D-Mannose → ADP + H+ + D-Mannose 6-phosphate in the cytosol. Hexokinase (D-Mannose:ATP) (EC 2.7.1.1, 2.7.1.7), no gene assigned.
- D-Mannose 6-phosphate ⇌ D-Fructose 6-phosphate in the cytosol. Mannose-6-Phosphate Isomerase (EC 5.3.1.8), encoded by g.25385.CDS.378 or g.25385.CDS.589 or g.25385.CDS.2410.
- D-Mannitol 1-phosphate + NAD+ ⇌ D-Fructose 6-phosphate + H+ + NADH in the cytosol. mannitol-1-phosphate 5-dehydrogenase (EC 1.1.1.17), encoded by g.25385.CDS.5064 or g.25385.CDS.5064.
- D-Fructose 6-phosphate + UTP → D-Fructose 1,6-bisphosphate + H+ + UDP in the cytosol. UTP:D-Fructose-6-Phosphate 1-Phosphotransferase, encoded by g.25385.CDS.4611 or g.25385.CDS.4518.
- D-Mannose 1-phosphate ⇌ D-Mannose 6-phosphate in the cytosol. Phosphomannomutase (EC 5.4.2.8), encoded by g.25385.CDS.3257.
- L-Rhamnose ⇌ L-Rhamnulose in the cytosol. L-rhamnose isomerase (EC 5.3.1.14), encoded by g.25385.CDS.4269 or g.25385.CDS.4269.
- ATP + L-Rhamnulose → ADP + H+ + L-Rhamnulose 1-phosphate in the cytosol. rhamnulokinase (EC 2.7.1.5), encoded by g.25385.CDS.4485 or g.25385.CDS.4991.
- L-Rhamnulose 1-phosphate ⇌ Dihydroxyacetone phosphate + (S)-lactaldehyde in the cytosol. Rhamnulose-1-phosphate aldolase (EC 4.1.2.19), encoded by g.25385.CDS.4171.
- D-Fructose 1-phosphate ⇌ Dihydroxyacetone phosphate + D-Glyceraldehyde in the cytosol. D-Fructose 1-Phosphate D-Glyceraldehyde-3-Phosphate-Lyase (EC 4.1.2.13), encoded by g.25385.CDS.2407 or g.25385.CDS.4668 or g.25385.CDS.4250 or g.25385.CDS.4086.
- ATP + D-Glyceraldehyde → ADP + Glyceraldehyde 3-phosphate + H+ in the cytosol. Triokinase (EC 2.7.1.28), encoded by g.25385.CDS.4944.
- NAD+ + D-glucitol → D-Fructose + H+ + NADH in the cytosol. D-Sorbitol Dehydrogenase (D-Fructose Producing) (EC 1.1.1.14, 1.1.1.15), encoded by g.25385.CDS.163 or g.25385.CDS.3549 or g.25385.CDS.3997.
- ATP + D-Fructose → ADP + D-Fructose 6-phosphate + H+ in the cytosol. Hexokinase (D-Fructose:ATP) (EC 2.7.1.1, 2.7.1.4), encoded by g.25385.CDS.4241 or g.25385.CDS.3291 or g.25385.CDS.3710.
- ATP + D-Fructose → ADP + D-Fructose 1-phosphate + H+ in the cytosol. Ketohexokinase (EC 2.7.1.3), encoded by g.25385.CDS.4484.
- D-glucose ⇌ D-Fructose in the cytosol. xylose isomerase (EC 5.3.1.5), encoded by g.25385.CDS.4857 or g.25385.CDS.4038.